One subsystem of filtered-Reactions.tbl (DriesClose/Validation-PaRMMoSaHN), a genome-scale metabolic model of an organism or community that the file does not name: 4 reactions and 2 genes.

1. Nicotinate-nucleotide:dimethylbenzimidazole phospho-D-ribosyltransferase, EC 2.4.2.21
   Nicotinate ribonucleotide + Dimethylbenzimidazole <-> H+ + Niacin + alpha-Ribazole 5'-phosphate  (cytosol)
   Genes: OCPOBL_05660

2. Adenosylcobalamin 5'-phosphate synthase, EC 2.7.8.26
   alpha-Ribazole + Adenosylcobinamide-GDP <-> H+ + GMP + Calomide  (cytosol)
   Genes: OCPOBL_05670

3. Nicotinate-nucleotide 5-hydroxybenzimidazole phosphoribosyltransferase, EC 2.4.2.21
   Nicotinate ribonucleotide + 5-hydroxybenzimidazole -> H+ + Niacin + N1-(5-Phospho-alpha-D-ribosyl)-5-hydroxybenzimidazole  (cytosol)
   Genes: OCPOBL_05660

4. adenosylcobinamide-GDP ribazoletransferase, EC 2.7.8.26
   Adenosylcobinamide-GDP + N1-(5-Phospho-alpha-D-ribosyl)-5-hydroxybenzimidazole -> H+ + GMP + Coalpha-[alpha-(5-hydroxybenzimidazolyl)]-Cobeta-adenosylcobamide 5'-phosphate  (cytosol)
   Genes: OCPOBL_05670

Genes: OCPOBL_05660, OCPOBL_05670

Subsystem: benzimidazolyl adenosylcobamide biosynthesis from adenosylcobinamide-GDP